KBase model GCF_000010065.1: Pyrimidine metabolism
Organism: Synechococcus elongatus PCC 6301
32 reactions and 23 genes.
The model file names no subsystems; reactions are grouped by the subsystem or pathway that their identifiers have in BiGG, VMH, KEGG or MetaCyc, so a group may be only a fragment of its pathway.

1. ATP:CMP phosphotransferase, EC 2.7.4.14, 2.7.4.25
   ATP + CMP + H+ <-> ADP + CDP  (cytosol)
   Genes: SYC_RS02050

2. ATP:CDP phosphotransferase, EC 2.7.4.6
   ATP + CDP <-> ADP + CTP  (cytosol)
   Genes: SYC_RS08585

3. UTP:ammonia ligase(ADP-forming), EC 6.3.4.2
   ATP + NH3 + UTP <-> ADP + Phosphate + CTP + 2 H+  (cytosol)
   Genes: SYC_RS11340

4. CTP aminohydrolase, EC 3.5.4.13
   H2O + CTP + H+ -> NH3 + UTP  (cytosol)
   Genes: SYC_RS04255 and SYC_RS11625

5. UTP:L-glutamine amido-ligase (ADP-forming), EC 6.3.4.2
   H2O + ATP + L-Glutamine + UTP -> ADP + Phosphate + L-Glutamate + CTP + 2 H+  (cytosol)
   Genes: SYC_RS11340

6. 2'-Deoxyuridine 5'-triphosphate:oxydized-thioredoxin 2'-oxidoreductase, EC 1.17.4.2
   CTP + trdrd -> H2O + dCTP + trdox  (cytosol)

7. ATP:dCDP phosphotransferase, EC 2.7.4.6
   ATP + dCDP <-> ADP + dCTP  (cytosol)
   Genes: SYC_RS08585

8. dCTP aminohydrolase, EC 3.5.4.13
   H2O + H+ + dCTP -> NH3 + dUTP  (cytosol)
   Genes: SYC_RS04255 and SYC_RS11625

9. ATP:dUDP phosphotransferase, EC 2.7.4.6
   ATP + dUDP <-> ADP + dUTP  (cytosol)
   Genes: SYC_RS08585

10. NADPH:oxidized-thioredoxin oxidoreductase, EC 1.6.4.5, 1.8.1.9
   NADPH + H+ + trdox <-> NADP + trdrd  (cytosol)
   Genes: SYC_RS04760

11. ATP:UDP phosphotransferase, EC 2.7.4.6
   ATP + UDP <-> ADP + UTP  (cytosol)
   Genes: SYC_RS08585

12. ATP:dCMP phosphotransferase, EC 2.7.4.14, 2.7.4.25
   ATP + H+ + dCMP <-> ADP + dCDP  (cytosol)
   Genes: SYC_RS02050

13. 2'-Deoxycytidine 5'-monophosphate phosphohydrolase, EC 3.1.3.-, 3.1.3.5
   H2O + dCMP -> Phosphate + Deoxycytidine  (cytosol)
   Genes: SYC_RS03965

14. Cytosine aminohydrolase, EC 3.5.4.1
   H2O + H+ + Cytosine -> NH3 + Uracil  (cytosol)
   Genes: SYC_RS05070

15. uracil hydro-lyase (adding D-ribose 5-phosphate;pseudouridine-5'-phosphate-forming), EC 3.2.-.-, 4.2.1.70
   Uracil + ribose-5-phosphate -> H2O + Pseudouridine 5'-phosphate  (cytosol)
   Genes: (SYC_RS10050 and SYC_RS01700) or (SYC_RS02765 and SYC_RS02250 and SYC_RS13175)

16. UMP:diphosphate phospho-alpha-D-ribosyltransferase, EC 2.4.2.9
   Uracil + PRPP -> PPi + H+ + UMP  (cytosol)
   Genes: SYC_RS12535

17. Uridine 5'-monophosphate phosphohydrolase, EC 3.1.3.5
   H2O + UMP -> Phosphate + Uridine  (cytosol)
   Genes: SYC_RS03965

18. UDP-glucose glucophosphohydrolase, EC 3.6.1.45, 3.6.1.8, 3.6.1.9
   2 H+ + Glucose-1-phosphate + UMP -> H2O + UDP-glucose  (cytosol)

19. ATP:UMP phosphotransferase, EC 2.7.4.14, 2.7.4.22, 2.7.4.4
   ATP + H+ + UMP -> ADP + UDP  (cytosol)

20. Orotidine-5'-phosphate:diphosphate phospho-alpha-D-ribosyl-transferase, EC 2.4.2.10
   PRPP + Orotate -> PPi + H+ + Orotidylic acid  (cytosol)
   Genes: SYC_RS08055

21. orotidine-5'-phosphate carboxy-lyase (UMP-forming), EC 4.1.1.23
   H+ + Orotidylic acid -> CO2 + UMP  (cytosol)
   Genes: SYC_RS08200

22. (S)-Dihydroorotate amidohydrolase, EC 3.5.2.3
   H2O + S-Dihydroorotate <-> H+ + N-Carbamoyl-L-aspartate  (cytosol)
   Genes: SYC_RS05485 and SYC_RS05475

23. Cytidine-5'-monophosphate phosphohydrolase, EC 3.1.3.5, 3.1.3.91
   H2O + CMP -> Phosphate + Cytidine  (cytosol)
   Genes: SYC_RS03965

24. ITP:cytidine 5'-phosphotransferase, EC 2.7.1.48
   ITP + Cytidine <-> CMP + H+ + IDP  (cytosol)
   Genes: SYC_RS02050

25. 5-Methylcytosine aminohydrolase, EC 3.5.4.1
   H2O + H+ + 5-Methylcytosine -> NH3 + Thymine  (cytosol)
   Genes: SYC_RS05070

26. hydrogen-carbonate:L-glutamine amido-ligase (ADP-forming, carbamate-phosphorylating), EC 6.3.5.5
   H2O + 2 ATP + L-Glutamine + H2CO3 -> 2 ADP + Phosphate + L-Glutamate + 2 H+ + Carbamoylphosphate  (cytosol)
   Genes: SYC_RS04305 and SYC_RS10500

27. Carbamoyl-phosphate:L-aspartate carbamoyltransferase, EC 2.1.3.2
   L-Aspartate + Carbamoylphosphate -> Phosphate + H+ + N-Carbamoyl-L-aspartate  (cytosol)
   Genes: SYC_RS04520

28. 2'-Deoxyuridine 5'-monophosphate phosphohydrolase, EC 3.1.3.5
   H2O + dUMP <-> Phosphate + Deoxyuridine  (cytosol)
   Genes: SYC_RS03965 or SYC_RS10795

29. 5,10-methylenetetrahydrofolate,NADPH:dUMP C-methyltransferase, EC 2.1.1.148
   5-10-Methylenetetrahydrofolate + dUMP + FADH2 -> FAD + H+ + Tetrahydrofolate + dTMP  (cytosol)

30. Thymidylate 5'-phosphohydrolase, EC 3.1.3.35, 3.1.3.5
   H2O + dTMP -> Phosphate + Thymidine  (cytosol)
   Genes: SYC_RS03965

31. ATP:dTMP phosphotransferase, EC 2.7.4.12, 2.7.4.13, 2.7.4.9
   ATP + H+ + dTMP <-> ADP + dTDP  (cytosol)
   Genes: SYC_RS07480

32. ATP:dTDP phosphotransferase, EC 2.7.4.6
   ATP + dTDP <-> ADP + TTP  (cytosol)
   Genes: SYC_RS08585